One subsystem of iML1515_04132017 (SBRG/iML1515_GP), a genome-scale metabolic model of Escherichia coli str. K-12 substr. MG1655: 8 reactions and 10 genes.

- Diphosphate + H2O -> 2 Phosphate + H+ in the cytosol. inorganic diphosphatase (EC 3.6.1.1), encoded by umpG [b2744] or ppx [b2502] or ppa [b4226].
- Isocitrate -> Succinate + Glyoxylate in the cytosol. Isocitrate lyase (EC 4.1.3.1), encoded by aceA [b4015].
- H2O + Glyoxylate + Acetyl-CoA -> L-Malate + H+ + Coenzyme A in the cytosol. malate synthase (EC 2.3.3.9), encoded by aceB [b4014] or glcB [b2976].
- L-Malate + Nicotinamide adenine dinucleotide -> Pyruvate + CO2 + Nicotinamide adenine dinucleotide - reduced in the cytosol. malic enzyme (NAD) (EC 1.1.1.38, 1.1.1.39), encoded by maeA [b1479].
- L-Malate + Nicotinamide adenine dinucleotide phosphate -> Pyruvate + CO2 + Nicotinamide adenine dinucleotide phosphate - reduced in the cytosol. malic enzyme (NADP) (EC 1.1.1.40), encoded by maeB [b2463].
- Inorganic triphosphate + H2O -> Diphosphate + Phosphate + H+ in the cytosol. inorganic triphosphatase (EC 3.6.1.25), encoded by ppx [b2502] or umpG [b2744].
- Oxaloacetate + ATP -> Phosphoenolpyruvate + CO2 + ADP in the cytosol. phosphoenolpyruvate carboxykinase (EC 4.1.1.49), encoded by pck [b3403].
- H2O + Phosphoenolpyruvate + CO2 -> Phosphate + H+ + Oxaloacetate in the cytosol. phosphoenolpyruvate carboxylase (EC 4.1.1.31), encoded by ppc [b3956].

Subsystem: Anaplerotic Reactions